One subsystem of AGORA2 Mycobacterium abscessus M93, a genome-scale metabolic model of Mycobacterium abscessus M93, version 2.01: 18 reactions and 6 genes.
Reactions are grouped by the subsystem they have in other AGORA2 strains.

reaction | equation | compartment | EC | gene rule | PMID
Hydrolysis of L-alanyl-L-aspartate | L-alanyl-L-aspartate + H2O <=> L-alanine + L-aspartate | cytoplasm | 3.4.11.23 | OUW_RS18740 or OUW_RS15440 or OUW_RS07225 or OUW_RS03180 or OUW_RS13130 or OUW_RS04945 | -
Hydrolysis of L-alanyl-L-glutamine | L-alanyl-L-glutamine + H2O <=> L-alanine + L-glutamine | cytoplasm | 3.4.11.23 | OUW_RS07225 or OUW_RS15440 or OUW_RS18740 or OUW_RS03180 or OUW_RS13130 or OUW_RS04945 | -
Hydrolysis of L-alanyl-L-glutamate | L-alanyl-L-glutamate + H2O <=> L-alanine + L-glutamate | cytoplasm | 3.4.11.23 | OUW_RS18740 or OUW_RS15440 or OUW_RS07225 or OUW_RS03180 or OUW_RS13130 or OUW_RS04945 | -
Hydrolysis of L-alanylglycine | L-alanylglycine + H2O <=> L-alanine + Glycine | cytoplasm | 3.4.11.23 | OUW_RS15440 or OUW_RS18740 or OUW_RS07225 or OUW_RS03180 or OUW_RS13130 or OUW_RS04945 | -
Hydrolysis of L-alanyl-L-histidine | L-alanyl-L-histidine + H2O <=> L-alanine + L-histidine | cytoplasm | 3.4.11.23 | OUW_RS07225 or OUW_RS15440 or OUW_RS18740 or OUW_RS03180 or OUW_RS13130 or OUW_RS04945 | -
Hydrolysis of L-alanyl-L-leucine | L-alanyl-L-leucine + H2O <=> L-alanine + L-leucine | cytoplasm | 3.4.11.23 | OUW_RS18740 or OUW_RS15440 or OUW_RS07225 or OUW_RS03180 or OUW_RS13130 or OUW_RS04945 | -
Hydrolysis of L-alanyl-L-threonine | L-alanyl-L-threonine + H2O <=> L-alanine + L-threonine | cytoplasm | 3.4.11.23 | OUW_RS15440 or OUW_RS18740 or OUW_RS07225 or OUW_RS03180 or OUW_RS13130 or OUW_RS04945 | -
Hydrolysis of L-methionyl-L-alanine | H2O + L-methionyl-L-alanine <=> L-alanine + L-methionine | cytoplasm | 3.4.11.23 | OUW_RS18740 or OUW_RS15440 or OUW_RS07225 or OUW_RS03180 or OUW_RS13130 or OUW_RS04945 | -
Hydrolysis of Glycyl-L-methionine | Glycyl-L-methionine + H2O <=> Glycine + L-methionine | cytoplasm | 3.4.11.23 | OUW_RS18740 or OUW_RS15440 or OUW_RS07225 or OUW_RS03180 or OUW_RS13130 or OUW_RS04945 | -
Hydrolysis of Glycyl-L-asparagine | Glycyl-L-asparagine + H2O <=> L-asparagine + Glycine | cytoplasm | 3.4.11.23 | OUW_RS15440 or OUW_RS18740 or OUW_RS07225 or OUW_RS03180 or OUW_RS13130 or OUW_RS04945 | -
Hydrolysis of Glycyl-L-aspartate | Glycyl-L-aspartate + H2O <=> L-aspartate + Glycine | cytoplasm | 3.4.11.23 | OUW_RS07225 or OUW_RS15440 or OUW_RS18740 or OUW_RS03180 or OUW_RS13130 or OUW_RS04945 | -
Hydrolysis of Glycyl-L-glutamine | Glycyl-L-glutamine + H2O <=> L-glutamine + Glycine | cytoplasm | 3.4.11.23 | OUW_RS07225 or OUW_RS18740 or OUW_RS15440 or OUW_RS03180 or OUW_RS13130 or OUW_RS04945 | -
Hydrolysis of Glycyl-L-glutamate | Glycyl-L-glutamate + H2O <=> L-glutamate + Glycine | cytoplasm | 3.4.11.23 | OUW_RS18740 or OUW_RS15440 or OUW_RS07225 or OUW_RS03180 or OUW_RS13130 or OUW_RS04945 | -
Hydrolysis of Glycylleucine | Glycylleucine + H2O <=> Glycine + L-leucine | cytoplasm | 3.4.11.2 | OUW_RS07225 or OUW_RS18740 or OUW_RS15440 or OUW_RS03180 or OUW_RS13130 or OUW_RS04945 | -
Hydrolysis of Glycylphenylalanine | Glycylphenylalanine + H2O <=> Glycine + L-phenylalanine | cytoplasm | 3.4.11.2 | OUW_RS15440 or OUW_RS18740 or OUW_RS07225 or OUW_RS03180 or OUW_RS13130 or OUW_RS04945 | -
Hydrolysis of Prolylglycine | Glycylproline + H2O <=> Glycine + L-proline | cytoplasm | 3.4.13.18 | OUW_RS07225 or OUW_RS18740 or OUW_RS15440 or OUW_RS03180 or OUW_RS13130 or OUW_RS04945 | -
Hydrolysis of Glycyl-L-tyrosine | Glycyl-L-tyrosine + H2O <=> Glycine + L-tyrosine | cytoplasm | 3.4.11.23 | OUW_RS07225 or OUW_RS15440 or OUW_RS18740 or OUW_RS03180 or OUW_RS13130 or OUW_RS04945 | -
Gly-Cys aminopeptidase | Gly-Cys + H2O => L-cysteine + Glycine | cytoplasm | - | OUW_RS07225 or OUW_RS15440 or OUW_RS18740 or OUW_RS03180 or OUW_RS13130 or OUW_RS04945 | -

Subsystem: Peptide metabolism